A KEGG organism pathway
Organism: Halomonas sp. SS10-MC5 (Prokaryotes > Bacteria > other Gammaproteobacteria > Halomonas)
Derived from the reference map by orthology, which does not show that the pathway is active here.

## Reactions
* Propenoyl-CoA <=> 3-Hydroxypropionyl-CoA. 3-Hydroxypropionyl-CoA <=> Propenoyl-CoA + H2O (R03045, EC 4.2.1.17). Catalysed by 3-hydroxyacyl-CoA dehydrogenase / enoyl-CoA hydratase / 3-hydroxybutyryl-CoA epimerase / enoyl-CoA isomerase: fadB (I4484_14295).
* 3-Oxopropanoate => Acetyl-CoA. 3-Oxopropanoate + CoA + NAD+ <=> Acetyl-CoA + CO2 + NADH + H+ (R00705, EC 1.2.1.18, 1.2.1.27). Catalysed by malonate-semialdehyde dehydrogenase (acetylating) / methylmalonate-semialdehyde dehydrogenase: I4484_05545, I4484_09870, I4484_16920.
* 3-Oxopropanoate => Acetyl-CoA. 3-Oxopropanoate + CoA + NADP+ <=> Acetyl-CoA + CO2 + NADPH + H+ (R00706, EC 1.2.1.18). Catalysed by malonate-semialdehyde dehydrogenase (acetylating) / methylmalonate-semialdehyde dehydrogenase: I4484_05545, I4484_09870, I4484_16920.
* 3-Oxopropanoate <=> beta-Alanine. L-Alanine + 3-Oxopropanoate <=> Pyruvate + beta-Alanine (R00907, EC 2.6.1.18). Catalysed by beta-alanine--pyruvate transaminase: I4484_09875.
* beta-Alanine <=> 3-Oxopropanoate. beta-Alanine + 2-Oxoglutarate <=> 3-Oxopropanoate + L-Glutamate (R00908, EC 2.6.1.19). Catalysed by 4-aminobutyrate aminotransferase / (S)-3-amino-2-methylpropionate transaminase / 5-aminovalerate transaminase: gabT (I4484_07210).
* beta-Alanine => Pantothenate. ATP + (R)-Pantoate + beta-Alanine <=> AMP + Diphosphate + Pantothenate (R02473, EC 6.3.2.1). Catalysed by pantoate--beta-alanine ligase: I4484_19575.
* L-Aspartate => beta-Alanine. L-Aspartate <=> beta-Alanine + CO2 (R00489, EC 4.1.1.11). Catalysed by aspartate 1-decarboxylase: I4484_19580.
* Malonyl-CoA => Acetyl-CoA. Malonyl-CoA <=> Acetyl-CoA + CO2 (R00233, EC 4.1.1.9). Catalysed by malonyl-CoA decarboxylase: I4484_16980.
* 5,6-Dihydrouracil <=> 3-Ureidopropionate. 5,6-Dihydrouracil + H2O <=> 3-Ureidopropionate (R02269, EC 3.5.2.2). Catalysed by dihydropyrimidinase: hydA (I4484_16250).
* 3-Ureidopropionate <=> beta-Alanine. 3-Ureidopropionate + H2O <=> beta-Alanine + CO2 + Ammonia (R00905, EC 3.5.1.6). Catalysed by beta-ureidopropionase / N-carbamoyl-L-amino-acid hydrolase: I4484_05260.
* 3-Aminopropanal => beta-Alanine. 3-Aminopropanal + NAD+ + H2O <=> beta-Alanine + NADH + H+ (R00904, EC 1.2.1.3). Catalysed by aldehyde dehydrogenase (NAD+): I4484_16575.
* 4-Aminobutyraldehyde => 4-Aminobutanoate. 4-Aminobutyraldehyde + NAD+ + H2O <=> 4-Aminobutanoate + NADH + H+ (R02549, EC 1.2.1.3). Catalysed by aldehyde dehydrogenase (NAD+): I4484_16575.

This pathway is beta-Alanine metabolism - Halomonas sp. SS10-MC5.
KEGG pathway hcam00410
Class: Metabolism > Metabolism of other amino acids
